A KEGG organism pathway
Organism: Halomonas sp. SF2003 (Prokaryotes > Bacteria > other Gammaproteobacteria > Halomonas)
Derived from the reference map by orthology, which does not show that the pathway is active here.

Reaction sequence 1 (genes listed for only part of it)
1. CO2 + D-Ribulose 1,5-bisphosphate => 3-Phospho-D-glycerate. Reaction R00024. No gene is listed for this step.
2. 3-Phospho-D-glycerate => 3-Phospho-D-glyceroyl phosphate. ATP + 3-Phospho-D-glycerate <=> ADP + 3-Phospho-D-glyceroyl phosphate (R01512, EC 2.7.2.3). Catalysed by phosphoglycerate kinase: pgk (C8233_11665).
3. 3-Phospho-D-glyceroyl phosphate => D-Glyceraldehyde 3-phosphate. D-Glyceraldehyde 3-phosphate + Orthophosphate + NAD+ <=> 3-Phospho-D-glyceroyl phosphate + NADH + H+ (R01061, EC 1.2.1.12). Catalysed by glyceraldehyde 3-phosphate dehydrogenase (phosphorylating): C8233_06800, gap (C8233_15405).
4. D-Glyceraldehyde 3-phosphate <=> Glycerone phosphate (R01015, EC 5.3.1.1). Catalysed by triosephosphate isomerase (TIM): C8233_10415.
5. D-Glyceraldehyde 3-phosphate + Glycerone phosphate => D-Fructose 1,6-bisphosphate. D-Fructose 1,6-bisphosphate <=> Glycerone phosphate + D-Glyceraldehyde 3-phosphate (R01068, EC 4.1.2.13). Catalysed by fructose-bisphosphate aldolase, class II: C8233_11660.
6. D-Fructose 1,6-bisphosphate => D-Fructose 6-phosphate. Reaction R00762. No gene is listed for this step.
7. D-Fructose 6-phosphate + D-Glyceraldehyde 3-phosphate <=> D-Erythrose 4-phosphate + D-Xylulose 5-phosphate (R01067, EC 2.2.1.1). Catalysed by transketolase: tkt (C8233_11675).
8. D-Erythrose 4-phosphate + Glycerone phosphate => Sedoheptulose 1,7-bisphosphate. Sedoheptulose 1,7-bisphosphate <=> Glycerone phosphate + D-Erythrose 4-phosphate (R01829, EC 4.1.2.13). Catalysed by fructose-bisphosphate aldolase, class II: C8233_11660.
9. From the product of step 7: D-Erythrose 4-phosphate + D-Fructose 6-phosphate => Sedoheptulose 7-phosphate + D-Glyceraldehyde 3-phosphate. Sedoheptulose 7-phosphate + D-Glyceraldehyde 3-phosphate <=> D-Erythrose 4-phosphate + D-Fructose 6-phosphate (R08575, EC 2.2.1.2). Catalysed by transaldolase: tal (C8233_08365).
10. From the product of step 8: Sedoheptulose 1,7-bisphosphate => Sedoheptulose 7-phosphate. Reaction R01845. No gene is listed for this step.
11. Sedoheptulose 7-phosphate + D-Glyceraldehyde 3-phosphate <=> D-Ribose 5-phosphate + D-Xylulose 5-phosphate (R01641, EC 2.2.1.1). Catalysed by transketolase: tkt.
12. D-Ribose 5-phosphate <=> D-Ribulose 5-phosphate (R01056, EC 5.3.1.6). Catalysed by ribose 5-phosphate isomerase A: C8233_11020.
13. From the product of step 11: D-Xylulose 5-phosphate => D-Ribulose 5-phosphate. D-Ribulose 5-phosphate <=> D-Xylulose 5-phosphate (R01529, EC 5.1.3.1). Catalysed by ribulose-phosphate 3-epimerase: C8233_08025.
14. D-Ribulose 5-phosphate => D-Ribulose 1,5-bisphosphate. ATP + D-Ribulose 5-phosphate <=> ADP + D-Ribulose 1,5-bisphosphate (R01523, EC 2.7.1.19). Catalysed by phosphoribulokinase: C8233_09435.

Reaction sequence 2 (genes listed for only part of it)
1. Phosphoenolpyruvate => Oxaloacetate. Orthophosphate + Oxaloacetate <=> H2O + Phosphoenolpyruvate + CO2 (R00345, EC 4.1.1.31). Catalysed by phosphoenolpyruvate carboxylase: C8233_06405.
2. Oxaloacetate <=> L-Aspartate. Reaction R00355. No gene is listed for this step.
3. L-Aspartate <=> Oxaloacetate. Reaction R00355. No gene is listed for this step.
4. Oxaloacetate => Phosphoenolpyruvate. ATP + Oxaloacetate <=> ADP + Phosphoenolpyruvate + CO2 (R00341, EC 4.1.1.49). Catalysed by phosphoenolpyruvate carboxykinase (ATP): C8233_15785.

Further reactions
* (S)-Malate <=> Pyruvate + CO2. (S)-Malate + NADP+ <=> Pyruvate + CO2 + NADPH + H+ (R00216, EC 1.1.1.40). Catalysed by malate dehydrogenase (oxaloacetate-decarboxylating)(NADP+): C8233_13155.

This pathway is Carbon fixation in photosynthetic organisms - Halomonas sp. SF2003.
KEGG pathway haf00710
Class: Metabolism > Energy metabolism
